A KEGG organism pathway
Organism: Wolbachia endosymbiont of Howardula sp. HA_SPA (Prokaryotes > Bacteria > Alphaproteobacteria > Wolbachia)
Derived from the reference map by orthology, which does not show that the pathway is active here.
Only part of this genome's gene assignments is listed here.

Reaction sequence 1:
1. IMP => Xanthosine 5'-phosphate. IMP + NAD+ + H2O <=> Xanthosine 5'-phosphate + NADH + H+ (R01130, EC 1.1.1.205). Catalysed by IMP dehydrogenase: guaB (MC061_02275).
2. Xanthosine 5'-phosphate => GMP. ATP + Xanthosine 5'-phosphate + Ammonia <=> AMP + Diphosphate + GMP (R01230, EC 6.3.5.2). Catalysed by GMP synthase (glutamine-hydrolysing): guaA (MC061_00170). Alternatively: ATP + Xanthosine 5'-phosphate + L-Glutamine + H2O <=> AMP + Diphosphate + GMP + L-Glutamate (R01231, EC 6.3.5.2). Catalysed by GMP synthase (glutamine-hydrolysing): guaA.
3. GMP <=> GDP. ATP + GMP <=> ADP + GDP (R00332, EC 2.7.4.8). Catalysed by guanylate kinase: gmk (MC061_01190).
4. GDP <=> GTP. ATP + GDP <=> ADP + GTP (R00330, EC 2.7.4.6). Catalysed by nucleoside-diphosphate kinase: ndk (MC061_00755).

Reaction sequence 2:
1. UMP <=> UDP. ATP + UMP <=> ADP + UDP (R00158, EC 2.7.4.22). Catalysed by uridylate kinase: pyrH (MC061_02105).
2. UDP <=> UTP. ATP + UDP <=> ADP + UTP (R00156, EC 2.7.4.6). Catalysed by nucleoside-diphosphate kinase: ndk.
3. UTP => CTP. ATP + UTP + Ammonia <=> ADP + Orthophosphate + CTP (R00571, EC 6.3.4.2). Catalysed by CTP synthase: MC061_00160. Alternatively: ATP + UTP + L-Glutamine + H2O <=> ADP + Orthophosphate + CTP + L-Glutamate (R00573, EC 6.3.4.2). Catalysed by CTP synthase: MC061_00160.
4. CTP <=> CDP. ATP + CDP <=> ADP + CTP (R00570, EC 2.7.4.6). Catalysed by nucleoside-diphosphate kinase: ndk.

Reaction sequence 3 (genes listed for only part of it):
1. UDP <=> dUDP. Reaction R02018.
2. dUDP <=> dUTP. ATP + dUDP <=> ADP + dUTP (R02331, EC 2.7.4.6). Catalysed by nucleoside-diphosphate kinase: ndk.
3. dUTP => dUMP. dUTP + H2O <=> dUMP + Diphosphate (R02100, EC 3.6.1.23). Catalysed by dUTP diphosphatase: dut (MC061_00450).
4. dUMP => dTMP. 5,10-Methylenetetrahydrofolate + dUMP + NADPH + H+ <=> Tetrahydrofolate + dTMP + NADP+ (R06613, EC 2.1.1.148). Catalysed by thymidylate synthase (FAD): thyX (MC061_00380).
5. dTMP => dTDP. ATP + dTMP <=> ADP + dTDP (R02094, EC 2.7.4.9). Catalysed by dTMP kinase: tmk (MC061_00600).
6. dTDP <=> dTTP. ATP + dTDP <=> ADP + dTTP (R02093, EC 2.7.4.6). Catalysed by nucleoside-diphosphate kinase: ndk.

Reaction sequence 4 (genes listed for only part of it):
1. IMP => N6-(1,2-Dicarboxyethyl)-AMP. Reaction R01135.
2. N6-(1,2-Dicarboxyethyl)-AMP => AMP. N6-(1,2-Dicarboxyethyl)-AMP <=> Fumarate + AMP (R01083, EC 4.3.2.2). Catalysed by adenylosuccinate lyase: purB (MC061_02340).
3. AMP <=> ADP. ATP + AMP <=> 2 ADP (R00127, EC 2.7.4.3). Catalysed by adenylate kinase: MC061_02530.
4. ADP <=> ATP. ATP + NDP <=> ADP + Nucleoside triphosphate (R00331, EC 2.7.4.6). Catalysed by nucleoside-diphosphate kinase: ndk.

Reaction sequence 5 (genes listed for only part of it):
1. ADP => dADP. Reaction R02017.
2. dADP <=> dATP. ATP + dADP <=> ADP + dATP (R01137, EC 2.7.4.6). Catalysed by nucleoside-diphosphate kinase: ndk.
3. New starting compound: GDP => dGDP. Reaction R02019.
4. dGDP <=> dGTP. ATP + dGDP <=> ADP + dGTP (R01857, EC 2.7.4.6). Catalysed by nucleoside-diphosphate kinase: ndk.
5. New starting compound: CDP => dCDP. Reaction R02024.
6. dCDP <=> dCTP. ATP + dCDP <=> ADP + dCTP (R02326, EC 2.7.4.6). Catalysed by nucleoside-diphosphate kinase: ndk.
7. New starting compound: UDP <=> dUDP. Reaction R02018.
8. dUDP <=> dUTP. Reaction R02331 (ndk), as in step 2 of reaction sequence 3.

Further reactions:
* dGMP <=> dGDP. ATP + dGMP <=> ADP + dGDP (R02090, EC 2.7.4.8). Catalysed by guanylate kinase: gmk.
* dUMP => dUDP. ATP + dUMP <=> ADP + dUDP (R02098, EC 2.7.4.9). Catalysed by dTMP kinase: tmk.
* dCTP => dUTP. dCTP + H2O <=> dUTP + Ammonia (R02325, EC 3.5.4.13). Catalysed by dCTP deaminase: dcd (MC061_01270).
* dIDP <=> dITP. ATP + dIDP <=> ADP + dITP (R03530, EC 2.7.4.6). Catalysed by nucleoside-diphosphate kinase: ndk.
* IDP <=> ITP. ATP + IDP <=> ADP + ITP (R00722, EC 2.7.4.6). Catalysed by nucleoside-diphosphate kinase: ndk.
* dAMP <=> dADP. ATP + dAMP <=> ADP + dADP (R01547, EC 2.7.4.3). Catalysed by adenylate kinase: MC061_02530.

This pathway is Nucleotide metabolism - Wolbachia endosymbiont of Howardula sp. HA_SPA.
KEGG pathway wenh01232
Class: Pathway map

Modules complete in this genome:
* Adenine ribonucleotide biosynthesis, IMP => ADP,ATP (M00049)
* Guanine ribonucleotide biosynthesis, IMP => GDP,GTP (M00050)
* Pyrimidine ribonucleotide biosynthesis, UMP => UDP/UTP,CDP/CTP (M00052)
* Pyrimidine deoxyribonucleotide biosynthesis, UDP => dTTP (M00938)
